One subsystem of AGORA 1.03 Staphylococcus warneri SG1, a genome-scale metabolic model of Staphylococcus warneri SG1: 9 reactions and 14 genes.

1. D-Fructose 1-Phosphate D-Glyceraldehyde-3-Phosphate-Lyase, EC 4.1.2.13
   D-Fructose 1-phosphate <=> Dihydroxyacetone phosphate + D-Glyceraldehyde  (cytosol)
   Genes: g.31042.CDS.698

2. Triokinase, EC 2.7.1.28
   ATP + D-Glyceraldehyde => ADP + Glyceraldehyde 3-phosphate + H+  (cytosol)
   Genes: g.31042.CDS.1442 or g.31042.CDS.254

3. Fucokinase, EC 2.7.1.52
   ATP + L-fucose => ADP + L-Fucose 1-phosphate + H+  (cytosol)
   Genes: g.31042.CDS.1972

4. mannitol-1-phosphate 5-dehydrogenase, EC 1.1.1.17
   D-Mannitol 1-phosphate + NAD+ <=> D-Fructose 6-phosphate + H+ + NADH  (cytosol)
   Genes: g.31042.CDS.840 or g.31042.CDS.840

5. Mannose-6-Phosphate Isomerase, EC 5.3.1.8
   D-Mannose 6-phosphate <=> D-Fructose 6-phosphate  (cytosol)
   Genes: g.31042.CDS.411

6. UTP:D-Fructose-6-Phosphate 1-Phosphotransferase
   D-Fructose 6-phosphate + UTP => D-Fructose 1,6-bisphosphate + H+ + UDP  (cytosol)
   Genes: g.31042.CDS.1984 or g.31042.CDS.2064

7. Phosphomannomutase, EC 5.4.2.8
   D-Mannose 1-phosphate <=> D-Mannose 6-phosphate  (cytosol)
   Genes: g.31042.CDS.926

8. xylose isomerase, EC 5.3.1.5
   D-glucose <=> D-Fructose  (cytosol)
   Genes: g.31042.CDS.2247 or g.31042.CDS.909 or g.31042.CDS.396 or g.31042.CDS.1134

9. Hexokinase (D-Fructose:ATP), EC 2.7.1.1, 2.7.1.4
   ATP + D-Fructose => ADP + D-Fructose 6-phosphate + H+  (cytosol)
   Genes: g.31042.CDS.609

Genes: g.31042.CDS.698, g.31042.CDS.1972, g.31042.CDS.609, g.31042.CDS.840, g.31042.CDS.411, g.31042.CDS.926, g.31042.CDS.1442, g.31042.CDS.254, g.31042.CDS.2247, g.31042.CDS.909, g.31042.CDS.396, g.31042.CDS.1134, g.31042.CDS.1984, g.31042.CDS.2064

Subsystem: Fructose and mannose metabolism